Phenylalanine, tyrosine and tryptophan biosynthesis in Subdoligranulum variabile DSM 15176
Subsystem of . (ModelSEED/MicrobiomeNotebooks), a genome-scale metabolic model of Subdoligranulum variabile DSM 15176. It holds 19 reactions and 12 genes.
The model file names no subsystems; reactions are grouped by the subsystem or pathway that their identifiers have in BiGG, VMH, KEGG or MetaCyc, so a group may be only a fragment of its pathway.

reaction | equation | compartment | EC | gene rule | PMID
rxn01739_c0: ATP:shikimate 3-phosphotransferase | ATP + Shikimate => ADP + H+ + 3-phosphoshikimate | cytosol | 2.7.1.71 | LNLACP_06735 | -
rxn02476_c0: Phosphoenolpyruvate:3-phosphoshikimate 5-O-(1-carboxyvinyl)-transferase | Phosphoenolpyruvate + 3-phosphoshikimate <=> Phosphate + 5-O--1-Carboxyvinyl-3-phosphoshikimate | cytosol | 2.5.1.19 | LNLACP_11700 | -
rxn01255_c0: 5-O-(1-Carboxyvinyl)-3-phosphoshikimate phosphate-lyase (chorismate-forming) | 5-O--1-Carboxyvinyl-3-phosphoshikimate => Phosphate + Chorismate | cytosol | 4.2.3.5 | LNLACP_11715 | -
rxn01256_c0: Chorismate pyruvatemutase | Chorismate => Prephenate | cytosol | 5.4.99.5 | LNLACP_11725 | -
rxn01268_c0: Prephenate:NAD+ oxidoreductase(decarboxylating) | NAD + Prephenate => NADH + CO2 + p-hydroxyphenylpyruvate | cytosol | 1.3.1.12 | LNLACP_11695 or LNLACP_11700 | -
rxn01269_c0: Prephenate:NADP+ oxidoreductase(decarboxylating) | NADP + Prephenate => NADPH + CO2 + p-hydroxyphenylpyruvate | cytosol | 1.3.1.13 | LNLACP_11695 | -
rxn01000_c0: prephenate hydro-lyase (decarboxylating; phenylpyruvate-forming) | H+ + Prephenate => H2O + CO2 + Phenylpyruvate | cytosol | 4.2.1.51, 4.2.1.91 | LNLACP_11725 | -
rxn01270_c0: L-arogenate:2-oxoglutarate aminotransferase | Oxaloacetate + Pretyrosine <=> L-Aspartate + Prephenate | cytosol | 2.6.1.57, 2.6.1.78 | LNLACP_07360 | -
rxn00726_c0: chorismate pyruvate-lyase (amino-accepting; anthranilate-forming) | NH3 + Chorismate => Anthranilate + H2O + Pyruvate + H+ | cytosol | 4.1.3.27 | - | -
rxn00791_c0: N-(5-Phospho-D-ribosyl)anthranilate:pyrophosphate phosphoribosyl-transferase | Anthranilate + PRPP => PPi + H+ + N-5-phosphoribosyl-anthranilate | cytosol | 2.4.2.18 | - | -
rxn02508_c0: N-(5-Phospho-beta-D-ribosyl)anthranilate ketol-isomerase | N-5-phosphoribosyl-anthranilate => 1-(2-carboxyphenylamino)-1-deoxyribulose 5-phosphate | cytosol | 5.3.1.24 | - | -
rxn02507_c0: 1-(2-Carboxyphenylamino)-1-deoxy-D-ribulose-5-phosphate carboxy-lyase(cyclizing) | H+ + 1-(2-carboxyphenylamino)-1-deoxyribulose 5-phosphate => Indoleglycerol phosphate + H2O + CO2 | cytosol | 4.1.1.48 | - | -
rxn01740_c0: Shikimate:NADP+ 3-oxidoreductase | NADP + Shikimate <=> NADPH + H+ + 3-Dehydroshikimate | cytosol | 1.1.1.25, 1.1.1.282 | LNLACP_11710 or LNLACP_06725 or LNLACP_11710 | -
rxn04662_c0: shikimate:NAD+ 3-oxidoreductase | NAD + Shikimate <=> NADH + H+ + 3-Dehydroshikimate | cytosol | 1.1.1.-, 1.1.1.282 | LNLACP_06725 | -
rxn01363_c0: L-quinate:NAD+ 3-oxidoreductase | NAD + Quinate <=> NADH + H+ + 5-Dehydroquinate | cytosol | 1.1.1.24, 1.1.1.282 | LNLACP_06725 | -
rxn02213_c0: 3-Dehydroquinate hydro-lyase | 5-Dehydroquinate => H2O + 3-Dehydroshikimate | cytosol | 4.2.1.10 | LNLACP_07015 | -
rxn04661_c0: L-quinate:NADP+ 3-oxidoreductase | NADP + Quinate <=> NADPH + H+ + 5-Dehydroquinate | cytosol | 1.1.1.282 | LNLACP_06725 | -
rxn01332_c0: Phosphoenolpyruvate:D-erythrose-4-phosphate C-(1-carboxyvinyl)transferase (phosphate hydrolysing, 2-carboxy-2-oxoethyl-forming) | H2O + Phosphoenolpyruvate + D-Erythrose4-phosphate => Phosphate + DAHP | cytosol | 2.5.1.54, 4.1.2.15 | LNLACP_10385 or LNLACP_11705 | -
rxn02212_c0: 2-Dehydro-3-deoxy-D-arabino-heptonate 7-phosphate phosphate-lyase (cyclyzing) | DAHP => Phosphate + 5-Dehydroquinate | cytosol | 4.2.3.4 | LNLACP_11720 | -